A KEGG organism pathway
Organism: Corynebacterium pseudotuberculosis PAT10 (Prokaryotes > Bacteria > Actinomycetota > Corynebacterium)
Genes are placed on KEGG's reference pathway by orthology. The organism may not use every step.

Reactions:
  Dolichyl phosphate D-mannose + [Protein]-L-serine <=> Dolichyl phosphate + G13027 (R07620, EC 2.4.1.109). Catalysed by dolichyl-phosphate-mannose-protein mannosyltransferase: CpPAT10_0674.

This pathway is Other types of O-glycan biosynthesis - Corynebacterium pseudotuberculosis PAT10.
KEGG pathway cpz00514
Class: Metabolism > Glycan biosynthesis and metabolism
